OptFlux repository model iAF692: Propanoate metabolism
Organism: an organism that the file does not name
1 reaction.
The model file names no subsystems; reactions are grouped by the subsystem or pathway that their identifiers have in BiGG, VMH, KEGG or MetaCyc, so a group may be only a fragment of its pathway.

1. acetyl-CoA synthase propionate (ACS2), EC 6.2.1.17
   ATP + CoA + Propionate n-C3:0 => AMP + Propanoyl-CoA + Diphosphate  (cytosol)